Lactobacillus crispatus MV-1A-US (Tjmoutinho/Lactobacillus): Porphyrin and chlorophyll metabolism
Organism: Lactobacillus crispatus
24 reactions and 1 gene.
The model file names no subsystems; reactions are grouped by the subsystem or pathway that their identifiers have in BiGG, VMH, KEGG or MetaCyc, so a group may be only a fragment of its pathway.

reaction | equation | compartment | EC | gene rule | PMID
L-Glutamate:tRNA(Glu) ligase (AMP-forming) | ATP + L-Glutamate + tRNA-Glu → PPi + AMP + H+ + L-Glutamyl-tRNA-Glu | cytosol | 6.1.1.17, 6.1.1.24 | 575596_._3_._peg_._764 | -
protoheme ferro-lyase (protoporphyrin-forming) | Heme + 2 H+ → Protoporphyrin + Fe2+ | cytosol | 4.99.1.1 | - | -
Protoporphyrinogen-IX:oxygen oxidoreductase | 6 H2O + 2 Protoporphyrin → 3 O2 + 2 ProtoporphyrinogenIX | cytosol | 1.3.3.4 | - | -
Coproporphyrinogen:oxygen oxidoreductase(decarboxylating) | 2 H2O + 2 CO2 + ProtoporphyrinogenIX → O2 + 2 H+ + CoproporphyrinogenIII | cytosol | 1.3.3.3 | - | -
Uroporphyrinogen-III carboxy-lyase | 4 CO2 + CoproporphyrinogenIII → 4 H+ + UroporphyrinogenIII | cytosol | 4.1.1.37 | - | -
S-Adenosyl-L-methionine:uroporphyrin-III C-methyltransferase | 2 S-Adenosyl-L-methionine + UroporphyrinogenIII → 2 S-Adenosyl-homocysteine + H+ + Precorrin 2 | cytosol | 2.1.1.107 | - | -
precorrin-3B C17-methyltransferase | S-Adenosyl-homocysteine + Cobalt-precorrin 4 → S-Adenosyl-L-methionine + Cobalt-precorrin 3 | cytosol | 2.1.1.131 | - | -
cobalt-precorrin-4 methyltransferase | S-Adenosyl-homocysteine + H+ + Cobalt-precorrin 5 → S-Adenosyl-L-methionine + Cobalt-precorrin 4 | cytosol | 2.1.1.133 | - | -
S-Adenosyl-L-methionine:uroporphyrin-III C-methyltransferase | NAD + Precorrin 2 → NADH + 2 H+ + Sirohydrochlorin | cytosol | 1.3.1.76 | - | -
S-Adenosyl-L-methionine:uroporphyrin-III C-methyltransferase | Sirohydrochlorin + Fe2+ → 2 H+ + Siroheme | cytosol | 4.99.1.4 | - | -
sirohydrochlorin cobalt-lyase | 2 H+ + Cobalt-precorrin 2 → Co2+ + Sirohydrochlorin | cytosol | 4.99.1.3 | - | -
precorrin-6A reductase | NADP + Cobalt-precorrin 6B → NADPH + H+ + Cobalt-precorrin 6 | cytosol | 1.3.1.54 | - | -
cobyrinate:L-glutamine amido-ligase (ADP-forming) | 2 ADP + 2 Phosphate + 2 L-Glutamate + 2 H+ + Cob(II)yrinate diamide → 2 H2O + 2 ATP + 2 L-Glutamine + Cobyrinate | cytosol | 6.3.5.11 | - | -
precorrin-8X methylmutase | Cobyrinate → 2 H+ + Cobalt-precorrin 8 | cytosol | 5.4.1.2, 5.4.99.60 | - | -
Nicotinate-nucleotide:dimethylbenzimidazole phospho-D-ribosyltransferase | Nicotinate ribonucleotide + Dimethylbenzimidazole → H+ + Niacin + alpha-Ribazole 5'-phosphate | cytosol | 2.4.2.21 | - | -
alpha-ribazole 5-phosphate phosphatase | H2O + alpha-Ribazole 5'-phosphate → Phosphate + alpha-Ribazole | cytosol | 3.1.3.73 | - | -
Adenosylcobalamin 5'-phosphate synthase | alpha-Ribazole + Adenosylcobinamide-GDP → H+ + GMP + Calomide | cytosol | 2.7.8.26 | - | -
ATP:cobinamide Cobeta-adenosyltransferase | ATP + H+ + Cobinamide → Triphosphate + Adenosyl cobinamide | cytosol | 2.5.1.17 | - | -
ATP:cob(I)yrinic acid-a,c-diamide Cobeta-adenosyltransferase | Triphosphate + Adenosyl cobyrinate diamide → ATP + H+ + Cob(I)yrinate diamide | cytosol | 2.5.1.17 | - | -
Adenosyl cobinamide kinase | ATP + Adenosyl cobinamide → ADP + H+ + Adenosyl cobinamide phosphate | cytosol | 2.7.1.156 | - | -
Adenosyl cobinamide phosphate guanyltransferase | GTP + Adenosyl cobinamide phosphate → PPi + H+ + Adenosylcobinamide-GDP | cytosol | 2.7.7.62 | - | -
adenosylcobyric acid:(R)-1-aminopropan-2-ol ligase (ADP-forming) | ADP + Phosphate + H+ + Adenosyl cobinamide → ATP + 1-Aminopropan-2-ol + Adenosylcobyric acid | cytosol | 6.3.1.10 | - | -
adenosylcobyric acid synthase (glutamine-hydrolysing) | 4 ADP + 4 Phosphate + 4 L-Glutamate + 4 H+ + Adenosylcobyric acid → 4 H2O + 4 ATP + 4 L-Glutamine + Adenosyl cobyrinate diamide | cytosol | 6.3.5.10 | - | -
Fe(II):oxygen oxidoreductase | 2 H2O + 4 fe3 → O2 + 4 H+ + 4 Fe2+ | cytosol | 1.16.3.1 | - | -